Metabolic pathways - Moritella sp. 36 (part 5 of 7)
KEGG pathway moq01100
Organism: Moritella sp. 36 (Prokaryotes > Bacteria > other Gammaproteobacteria > Moritella)
Projected from a reference pathway through KEGG orthologs, so not all of it need apply to this organism.
Only part of this genome's gene assignments is listed here.

## Ornithine-ammonia cycle (module M00978, partly present)
6. L-Arginine <=> CO2 + Ammonia. Reaction R13308.

## ADP-LDmanHep biosynthesis, sedoheptulose-7P => ADP-LDmanHep (module M00064, partly present)
1. Sedoheptulose 7-phosphate <=> D-glycero-beta-D-manno-Heptose 7-phosphate (R05645, EC 5.3.1.28). Catalysed by D-sedoheptulose 7-phosphate isomerase: lpcA (HWV03_18650).
2. D-glycero-beta-D-manno-Heptose 7-phosphate <=> D-glycero-beta-D-manno-Heptose 1,7-bisphosphate. ATP + D-glycero-beta-D-manno-Heptose 7-phosphate <=> ADP + D-glycero-beta-D-manno-Heptose 1,7-bisphosphate (R05646, EC 2.7.1.167). Catalysed by D-beta-D-heptose 7-phosphate kinase / D-beta-D-heptose 1-phosphate adenosyltransferase: hldE (HWV03_21450).
3. D-glycero-beta-D-manno-Heptose 1,7-bisphosphate <=> D-glycero-beta-D-manno-Heptose 1-phosphate. D-glycero-beta-D-manno-Heptose 1,7-bisphosphate + H2O <=> D-glycero-beta-D-manno-Heptose 1-phosphate + Orthophosphate (R05647, EC 3.1.3.82). Catalysed by D-glycero-D-manno-heptose 1,7-bisphosphate phosphatase: gmhB (HWV03_19000).
4. D-glycero-beta-D-manno-Heptose 1-phosphate <=> ADP-D-glycero-beta-D-manno-heptose. ATP + D-glycero-beta-D-manno-Heptose 1-phosphate <=> Diphosphate + ADP-D-glycero-beta-D-manno-heptose (R05644, EC 2.7.7.70). Catalysed by D-beta-D-heptose 7-phosphate kinase / D-beta-D-heptose 1-phosphate adenosyltransferase: hldE.
5. ADP-D-glycero-beta-D-manno-heptose <=> ADP-L-glycero-beta-D-manno-heptose. Reaction R05176.

## Molybdenum cofactor biosynthesis, GTP => molybdenum cofactor (module M00880, partly present)
1. GTP <=> (8S)-3',8-Cyclo-7,8-dihydroguanosine 5'-triphosphate. GTP + S-Adenosyl-L-methionine + Reduced acceptor <=> (8S)-3',8-Cyclo-7,8-dihydroguanosine 5'-triphosphate + 5'-Deoxyadenosine + L-Methionine + Acceptor (R09394, EC 4.1.99.22). Catalysed by GTP 3',8-cyclase: moaA (HWV03_12255).
2. (8S)-3',8-Cyclo-7,8-dihydroguanosine 5'-triphosphate <=> Precursor Z. (8S)-3',8-Cyclo-7,8-dihydroguanosine 5'-triphosphate + H2O <=> Precursor Z + Diphosphate (R11372, EC 4.6.1.17). Catalysed by cyclic pyranopterin monophosphate synthase: moaC (HWV03_12210).
3. Precursor Z <=> Molybdopterin. Precursor Z + 2 Thiocarboxy-[sulfur-carrier protein] <=> Molybdopterin + 2 Sulfur-carrier protein (R09395, EC 2.8.1.12). Catalysed by molybdopterin synthase catalytic subunit: moaE (HWV03_12200).
4. Molybdopterin <=> Adenylated molybdopterin. ATP + Molybdopterin <=> Diphosphate + Adenylated molybdopterin (R09726, EC 2.7.7.75). Catalysed by molybdopterin adenylyltransferase: moaB (HWV03_12215); molybdopterin adenylyltransferase: mog (HWV03_10515).
5. Adenylated molybdopterin <=> Molybdoenzyme molybdenum cofactor. Reaction R09735.

## Guanine ribonucleotide biosynthesis, IMP => GDP,GTP (module M00050, partly present)
1. IMP <=> Xanthosine 5'-phosphate. IMP + NAD+ + H2O <=> Xanthosine 5'-phosphate + NADH + H+ (R01130, EC 1.1.1.205). Catalysed by IMP dehydrogenase: guaB (HWV03_18460).
2. Xanthosine 5'-phosphate <=> GMP. Reaction R01230 or R01231.
3. GMP <=> GDP. ATP + GMP <=> ADP + GDP (R00332, EC 2.7.4.8). Catalysed by guanylate kinase: gmk (HWV03_21675).
4. GDP <=> GTP. ATP + GDP <=> ADP + GTP (R00330, EC 2.7.4.6). Catalysed by nucleoside-diphosphate kinase: ndk.

## C1-unit interconversion, prokaryotes (module M00140, partly present)
1. Tetrahydrofolate <=> 5,10-Methylenetetrahydrofolate. Reaction R00945 (HWV03_03355), as in step 6 of module M00532.
2. 5,10-Methylenetetrahydrofolate <=> 5,10-Methenyltetrahydrofolate. 5,10-Methylenetetrahydrofolate + NADP+ <=> 5,10-Methenyltetrahydrofolate + NADPH (R01220, EC 1.5.1.5). Catalysed by methylenetetrahydrofolate dehydrogenase (NADP+) / methenyltetrahydrofolate cyclohydrolase: folD (HWV03_06875).
3. 5,10-Methenyltetrahydrofolate <=> 10-Formyltetrahydrofolate. 5,10-Methenyltetrahydrofolate + H2O <=> 10-Formyltetrahydrofolate + H+ (R01655, EC 3.5.4.9). Catalysed by methylenetetrahydrofolate dehydrogenase (NADP+) / methenyltetrahydrofolate cyclohydrolase: folD.
4. 10-Formyltetrahydrofolate <=> Tetrahydrofolate. Reaction R00943.

## Tyrosine degradation, tyrosine => homogentisate (module M00044, partly present)
1. L-Tyrosine <=> 3-(4-Hydroxyphenyl)pyruvate. Reaction R00734 (HWV03_09260, hisC, HWV03_13965), as in step 3 of module M00025.
2. 3-(4-Hydroxyphenyl)pyruvate <=> Homogentisate. 3-(4-Hydroxyphenyl)pyruvate + Oxygen <=> Homogentisate + CO2 (R02521, EC 1.13.11.27). Catalysed by 4-hydroxyphenylpyruvate dioxygenase: hppD (HWV03_21565).
3. Homogentisate <=> 4-Maleylacetoacetate. Reaction R02519.
4. 4-Maleylacetoacetate <=> 4-Fumarylacetoacetate (R03181, EC 5.2.1.2). Catalysed by maleylacetoacetate isomerase: maiA (HWV03_21580).
5. 4-Fumarylacetoacetate <=> Acetoacetate + Fumarate. Reaction R01364.

## C10-C20 isoprenoid biosynthesis, bacteria (module M00364, partly present)
1. Dimethylallyl diphosphate + Isopentenyl diphosphate <=> Geranyl diphosphate. Dimethylallyl diphosphate + Isopentenyl diphosphate <=> Diphosphate + Geranyl diphosphate (R01658, EC 2.5.1.1). Catalysed by farnesyl diphosphate synthase: ispA (HWV03_03415).
2. Geranyl diphosphate + Isopentenyl diphosphate <=> trans,trans-Farnesyl diphosphate. Geranyl diphosphate + Isopentenyl diphosphate <=> Diphosphate + trans,trans-Farnesyl diphosphate (R02003, EC 2.5.1.10). Catalysed by farnesyl diphosphate synthase: ispA.
3. trans,trans-Farnesyl diphosphate + Isopentenyl diphosphate <=> Geranylgeranyl diphosphate. Reaction R02061.

## Acylglycerol degradation (module M00098, partly present)
1. Triacylglycerol <=> 1,2-Diacyl-sn-glycerol. Triacylglycerol + H2O <=> 1,2-Diacyl-sn-glycerol + Fatty acid (R02250, EC 3.1.1.3). Catalysed by triacylglycerol lipase: HWV03_03440, HWV03_09770, HWV03_17670, HWV03_18720.
2. 1,2-Diacyl-sn-glycerol <=> 1-Acylglycerol. 1,2-Diacyl-sn-glycerol + H2O <=> 1-Acylglycerol + Fatty acid (R02687, EC 3.1.1.3). Catalysed by triacylglycerol lipase: HWV03_03440, HWV03_09770, HWV03_17670, HWV03_18720.
3. 1-Acylglycerol <=> Glycerol. Reaction R01351.

## GDP-DDmanHep biosynthesis, sedoheptulose-7P => GDP-DDmanHep (module M01028, partly present)
1. Sedoheptulose 7-phosphate <=> D-glycero-alpha-D-manno-Heptose 7-phosphate (R09769, EC 5.3.1.28). Catalysed by D-sedoheptulose 7-phosphate isomerase: lpcA.
2. D-glycero-alpha-D-manno-Heptose 7-phosphate <=> D-glycero-alpha-D-manno-Heptose 1,7-bisphosphate. Reaction R09770.
3. D-glycero-alpha-D-manno-Heptose 1,7-bisphosphate <=> D-glycero-alpha-D-manno-Heptose 1-phosphate. D-glycero-alpha-D-manno-Heptose 1,7-bisphosphate + H2O <=> D-glycero-alpha-D-manno-Heptose 1-phosphate + Orthophosphate (R09771, EC 3.1.3.83). Catalysed by D-glycero-D-manno-heptose 1,7-bisphosphate phosphatase: gmhB.
4. D-glycero-alpha-D-manno-Heptose 1-phosphate <=> GDP-D-glycero-alpha-D-manno-heptose. Reaction R09772.

## Further reactions
* 3-Hydroxypropionyl-CoA <=> Propenoyl-CoA. 3-Hydroxypropionyl-CoA <=> Propenoyl-CoA + H2O (R03045, EC 4.2.1.17). Catalysed by 3-hydroxyacyl-CoA dehydrogenase / enoyl-CoA hydratase / 3-hydroxybutyryl-CoA epimerase / enoyl-CoA isomerase: fadB.
* Acetaldehyde <=> Acetyl-CoA. Acetaldehyde + CoA + NAD+ <=> Acetyl-CoA + NADH + H+ (R00228, EC 1.2.1.10). Catalysed by acetaldehyde dehydrogenase / alcohol dehydrogenase: adhE (HWV03_06275).
* 3-Oxo-OPC8-CoA <=> OPC6-CoA. OPC6-CoA + Acetyl-CoA <=> CoA + 3-Oxo-OPC8-CoA (R07891, EC 2.3.1.16). Catalysed by acetyl-CoA acyltransferase: fadA, fadI.
* 3-Oxo-OPC6-CoA <=> OPC4-CoA. OPC4-CoA + Acetyl-CoA <=> CoA + 3-Oxo-OPC6-CoA (R07895, EC 2.3.1.16). Catalysed by acetyl-CoA acyltransferase: fadA, fadI.
* 3-Oxo-OPC4-CoA <=> (+)-7-Isojasmonic acid CoA. (+)-7-Isojasmonic acid CoA + Acetyl-CoA <=> CoA + 3-Oxo-OPC4-CoA (R07899, EC 2.3.1.16). Catalysed by acetyl-CoA acyltransferase: fadA, fadI.
* 2-Oxoglutarate <=> L-Glutamate. L-Glutamate + NADP+ + H2O <=> 2-Oxoglutarate + Ammonia + NADPH + H+ (R00248, EC 1.4.1.13). Catalysed by glutamate synthase (NADPH) large chain: gltB (HWV03_04300).
* D-Erythrose 4-phosphate + Glycerone phosphate <=> Sedoheptulose 1,7-bisphosphate. Sedoheptulose 1,7-bisphosphate <=> Glycerone phosphate + D-Erythrose 4-phosphate (R01829, EC 4.1.2.13). Catalysed by fructose-bisphosphate aldolase, class II: fbaA.
* 5'-Methylthioadenosine <=> 5-Methylthio-D-ribose. 5'-Methylthioadenosine + H2O <=> Adenine + 5-Methylthio-D-ribose (R01401, EC 3.2.2.9). Catalysed by adenosylhomocysteine nucleosidase: mtnN (HWV03_04285).
* 5'-Methylthioadenosine <=> S-Methyl-5-thio-D-ribose 1-phosphate. 5'-Methylthioadenosine + Orthophosphate <=> Adenine + S-Methyl-5-thio-D-ribose 1-phosphate (R01402, EC 2.4.2.28). Catalysed by purine-nucleoside/S-methyl-5'-thioadenosine phosphorylase / adenosine deaminase: pgeF.
* 4-Methylthio-2-oxobutanoic acid <=> L-Methionine. 4-Methylthio-2-oxobutanoic acid + L-Glutamate <=> L-Methionine + 2-Oxoglutarate (R07396, EC 2.6.1.57). Catalysed by aromatic-amino-acid transaminase: HWV03_13965.
* (S)-2-Hydroxyglutarate <=> 2-Oxoglutarate. (S)-2-Hydroxyglutarate + Quinone <=> 2-Oxoglutarate + Hydroquinone (R12217, EC 1.1.5.13). Catalysed by (S)-2-hydroxyglutarate dehydrogenase: lhgO (HWV03_16210).
* Uridine <=> alpha-D-Ribose 1-phosphate. Uridine + Orthophosphate <=> Uracil + alpha-D-Ribose 1-phosphate (R01876, EC 2.4.2.3). Catalysed by uridine phosphorylase: udp (HWV03_14250).
* Cob(II)yrinate a,c diamide <=> Adenosyl cobyrinate a,c diamide. 2 ATP + 2 Cob(II)yrinate a,c diamide + [Reduced NADPH---hemoprotein reductase] <=> 2 Triphosphate + 2 Adenosyl cobyrinate a,c diamide + [Oxidized NADPH---hemoprotein reductase] (R12184, EC 2.5.1.17). Catalysed by cob(I)alamin adenosyltransferase: cobO (HWV03_21615).
* 5-Carboxy-2-pentenoyl-CoA <=> (3S)-3-Hydroxyadipyl-CoA. 5-Carboxy-2-pentenoyl-CoA + H2O <=> (3S)-3-Hydroxyadipyl-CoA (R06942, EC 4.2.1.17). Catalysed by 3-hydroxyacyl-CoA dehydrogenase / enoyl-CoA hydratase / 3-hydroxybutyryl-CoA epimerase / enoyl-CoA isomerase: fadB.
* (3S)-3-Hydroxyadipyl-CoA <=> 3-Oxoadipyl-CoA. (3S)-3-Hydroxyadipyl-CoA + NAD+ <=> 3-Oxoadipyl-CoA + NADH + H+ (R06941, EC 1.1.1.35). Catalysed by 3-hydroxyacyl-CoA dehydrogenase / enoyl-CoA hydratase / 3-hydroxybutyryl-CoA epimerase / enoyl-CoA isomerase: fadB.
* 3-Oxoadipyl-CoA <=> Succinyl-CoA. Succinyl-CoA + Acetyl-CoA <=> CoA + 3-Oxoadipyl-CoA (R00829, EC 2.3.1.16). Catalysed by acetyl-CoA acyltransferase: fadA, fadI.
* Coproporphyrin III <=> Fe-coproporphyrin III. Fe-coproporphyrin III + 2 H+ <=> Coproporphyrin III + Fe2+ (R11329, EC 4.99.1.9). Catalysed by protoporphyrin/coproporphyrin ferrochelatase: hemH.
* D-Mannose 6-phosphate <=> D-Mannose 1-phosphate (R01818, EC 5.4.2.8). Catalysed by phosphomannomutase: HWV03_05730.
* Pyruvate <=> L-Alanine. L-Alanine + 2-Oxoglutarate <=> Pyruvate + L-Glutamate (R00258, EC 2.6.1.2). Catalysed by alanine-synthesizing transaminase: HWV03_05030.
* N-Acetyl-L-citrulline <=> L-Citrulline. N-Acetyl-L-citrulline + H2O <=> Acetate + L-Citrulline (R09107, EC 3.5.1.16). Catalysed by acetylornithine deacetylase: argE.
* Indoleglycerol phosphate <=> Indole. Indoleglycerol phosphate <=> Indole + D-Glyceraldehyde 3-phosphate (R02340, EC 4.2.1.20). Catalysed by tryptophan synthase alpha chain: trpA; tryptophan synthase beta chain: trpB.
* Acetate <=> Acetyl-CoA. ATP + Acetate + CoA <=> AMP + Diphosphate + Acetyl-CoA (R00235, EC 6.2.1.1). Catalysed by acetyl-CoA synthetase: acs (HWV03_20420).
* 5,10-Methylenetetrahydrofolate <=> 5-Methyltetrahydrofolate. 5-Methyltetrahydrofolate + NAD+ <=> 5,10-Methylenetetrahydrofolate + NADH + H+ (R07168, EC 1.5.1.54). Catalysed by methylenetetrahydrofolate reductase (NADH): metF (HWV03_00625).
* O-Phospho-L-serine <=> N-[(2S)-2-Amino-2-carboxyethyl]-L-glutamate. O-Phospho-L-serine + L-Glutamate <=> N-[(2S)-2-Amino-2-carboxyethyl]-L-glutamate + Orthophosphate (R11705, EC 2.5.1.140). Catalysed by N-(2-amino-2-carboxyethyl)-L-glutamate synthase: sbnA (HWV03_17775).
* Thiamin monophosphate <=> Thiamine. Thiamin monophosphate + H2O <=> Thiamine + Orthophosphate (R02135, EC 3.1.3.100). Catalysed by ribosome biogenesis GTPase / thiamine phosphate phosphatase: rsgA (HWV03_20260).
* UDP-N-acetyl-alpha-D-glucosamine <=> UDP-2-acetamido-2,6-dideoxy-beta-L-arabino-hexos-4-ulose. UDP-N-acetyl-alpha-D-glucosamine <=> UDP-2-acetamido-2,6-dideoxy-beta-L-arabino-hexos-4-ulose + H2O (R09697, EC 4.2.1.115). Catalysed by UDP-N-acetylglucosamine 4,6-dehydratase: pseB (HWV03_03295).
* Carbamoyl phosphate <=> N-Carbamoyl-L-aspartate. Carbamoyl phosphate + L-Aspartate <=> Orthophosphate + N-Carbamoyl-L-aspartate (R01397, EC 2.1.3.2). Catalysed by aspartate carbamoyltransferase catalytic subunit: pyrB (HWV03_20865).
* N-Carbamoyl-L-aspartate <=> (S)-Dihydroorotate. (S)-Dihydroorotate + H2O <=> N-Carbamoyl-L-aspartate (R01993, EC 3.5.2.3). Catalysed by dihydroorotase: pyrC (HWV03_04825).
* Orotate + 5-Phospho-alpha-D-ribose 1-diphosphate <=> Orotidine 5'-phosphate. Orotidine 5'-phosphate + Diphosphate <=> Orotate + 5-Phospho-alpha-D-ribose 1-diphosphate (R01870, EC 2.4.2.10). Catalysed by orotate phosphoribosyltransferase: pyrE (HWV03_21540).
* Orotidine 5'-phosphate <=> UMP. Orotidine 5'-phosphate <=> UMP + CO2 (R00965, EC 4.1.1.23). Catalysed by orotidine-5'-phosphate decarboxylase: pyrF (HWV03_09295).
* N-Formimino-L-glutamate <=> L-Glutamate. N-Formimino-L-glutamate + H2O <=> L-Glutamate + Formamide (R02285, EC 3.5.3.8). Catalysed by formiminoglutamase: HWV03_08160.
* Starch <=> Maltodextrin. Starch + n H2O <=> (n+1) Maltodextrin (R11261, EC 3.2.1.68). Catalysed by isoamylase: glgX (HWV03_05775).
* L-Threonine <=> 2-Oxobutanoate. L-Threonine <=> 2-Oxobutanoate + Ammonia (R00996, EC 4.3.1.19). Catalysed by threonine dehydratase: ilvA (HWV03_00245).
* S-Adenosyl-L-homocysteine <=> S-Ribosyl-L-homocysteine. S-Adenosyl-L-homocysteine + H2O <=> S-Ribosyl-L-homocysteine + Adenine (R00194, EC 3.2.2.9). Catalysed by adenosylhomocysteine nucleosidase: mtnN.
* Pseudaminic acid <=> CMP-pseudaminic acid. Pseudaminic acid + CTP <=> CMP-pseudaminic acid + Diphosphate (R09843, EC 2.7.7.81). Catalysed by pseudaminic acid cytidylyltransferase: pseF (HWV03_03285).
* (2R)-3-Sulfolactate <=> 3-Sulfopyruvate. (2R)-3-Sulfolactate + NAD+ <=> 3-Sulfopyruvate + NADH + H+ (R07136, EC 1.1.1.37). Catalysed by malate dehydrogenase: mdh.
* L-Aspartate 4-semialdehyde <=> L-2,4-Diaminobutanoate. L-Glutamate + L-Aspartate 4-semialdehyde <=> 2-Oxoglutarate + L-2,4-Diaminobutanoate (R06977, EC 2.6.1.76). Catalysed by diaminobutyrate-2-oxoglutarate transaminase: HWV03_09925.
* O-Phospho-L-homoserine <=> L-Threonine. O-Phospho-L-homoserine + H2O <=> L-Threonine + Orthophosphate (R01466, EC 4.2.3.1). Catalysed by threonine synthase: thrC (HWV03_18210).
* Reduced FMN <=> FMN. Reduced FMN + NAD+ <=> FMN + NADH + H+ (R05705, EC 1.5.1.41). Catalysed by NAD(P)H-flavin reductase: fre (HWV03_22125).
* 5-Carboxymethyl-2-hydroxymuconate <=> 5-Carboxy-2-oxohept-3-enedioate (R04379, EC 5.3.3.10). Catalysed by 5-carboxymethyl-2-hydroxymuconate isomerase: HWV03_09555.
* 1-Dephospho-KDO2-lipid A <=> 1-PEtN-KDO2-lipid A. Phosphatidylethanolamine + 1-Dephospho-KDO2-lipid A <=> Diacylglycerol + 1-PEtN-KDO2-lipid A (R12202, EC 2.7.8.43). Catalysed by lipid A ethanolaminephosphotransferase: HWV03_14360.
* L-Serine <=> Pyruvate. L-Serine <=> Pyruvate + Ammonia (R00220, EC 4.3.1.19). Catalysed by threonine dehydratase: ilvA.
* 8-Amino-7-(carboxyamino)nonanoate <=> Dethiobiotin. 8-Amino-7-(carboxyamino)nonanoate + ATP <=> Dethiobiotin + ADP + Orthophosphate (R12934, EC 6.3.3.3). Catalysed by dethiobiotin synthetase: bioD.
* CDP-4-dehydro-6-deoxy-D-glucose <=> CDP-4-dehydro-3,6-dideoxy-D-glucose. CDP-4-dehydro-3,6-dideoxy-D-glucose + NAD+ + H2O <=> CDP-4-dehydro-6-deoxy-D-glucose + NADH + H+ (R03391, EC 1.17.1.1). Catalysed by CDP-4-dehydro-6-deoxyglucose reductase, E3: HWV03_04505.
* CDP-4-dehydro-6-deoxy-D-glucose <=> CDP-4-dehydro-3,6-dideoxy-D-glucose. CDP-4-dehydro-3,6-dideoxy-D-glucose + NADP+ + H2O <=> CDP-4-dehydro-6-deoxy-D-glucose + NADPH + H+ (R03392, EC 1.17.1.1). Catalysed by CDP-4-dehydro-6-deoxyglucose reductase, E3: HWV03_04505.
* S-Adenosyl-L-methionine <=> S-Adenosyl-L-homocysteine. S-Adenosyl-L-methionine + DNA cytosine <=> S-Adenosyl-L-homocysteine + 5-Methylcytosine in DNA (R04858, EC 2.1.1.37). Catalysed by DNA (cytosine-5)-methyltransferase 1: dcm (HWV03_14655).
* 1D-myo-Inositol 3-phosphate <=> myo-Inositol. 1D-myo-Inositol 3-phosphate + H2O <=> myo-Inositol + Orthophosphate (R01187, EC 3.1.3.25). Catalysed by myo-inositol-1(or 4)-monophosphatase: suhB (HWV03_18730).
* L-Glutamate <=> L-Glutamyl 5-phosphate. ATP + L-Glutamate <=> ADP + L-Glutamyl 5-phosphate (R00239, EC 2.7.2.11). Catalysed by glutamate 5-kinase: proB (HWV03_19260).
* (S)-Malate <=> Pyruvate + CO2. (S)-Malate + NADP+ <=> Pyruvate + CO2 + NADPH + H+ (R00216, EC 1.1.1.40). Catalysed by malate dehydrogenase (oxaloacetate-decarboxylating)(NADP+): HWV03_00605.
* sn-Glycerol 3-phosphate <=> 1-Acyl-sn-glycerol 3-phosphate. sn-Glycerol 3-phosphate + Acyl-CoA <=> 1-Acyl-sn-glycerol 3-phosphate + CoA (R00851, EC 2.3.1.15). Catalysed by glycerol-3-phosphate O-acyltransferase: plsB (HWV03_21430).
* 1-Acyl-sn-glycerol 3-phosphate <=> Phosphatidate. Phosphatidate + CoA <=> 1-Acyl-sn-glycerol 3-phosphate + Acyl-CoA (R02241, EC 2.3.1.51). Catalysed by 1-acyl-sn-glycerol-3-phosphate acyltransferase: HWV03_01455.
* 1,2-Diacyl-sn-glycerol <=> Triacylglycerol. Triacylglycerol + CoA <=> 1,2-Diacyl-sn-glycerol + Acyl-CoA (R02251, EC 2.3.1.20). Catalysed by wax synthase / diacylglycerol O-acyltransferase: HWV03_09740.
* Prephenate <=> L-Arogenate. Oxaloacetate + L-Arogenate <=> L-Aspartate + Prephenate (R01731, EC 2.6.1.57). Catalysed by aromatic-amino-acid transaminase: HWV03_13965.
* alpha-D-Glucose 6-phosphate <=> D-Glucose 1-phosphate. D-Glucose 1-phosphate <=> alpha-D-Glucose 6-phosphate (R00959, EC 5.4.2.2). Catalysed by phosphoglucomutase: HWV03_11035.
* L-Arogenate <=> L-Phenylalanine. L-Arogenate <=> L-Phenylalanine + H2O + CO2 (R00691, EC 4.2.1.51). Catalysed by chorismate mutase / prephenate dehydratase: HWV03_04225.
* Hexadecanoic acid <=> Palmitoyl-CoA. ATP + Hexadecanoic acid + CoA <=> AMP + Palmitoyl-CoA + Diphosphate (R01280, EC 6.2.1.3). Catalysed by long-chain-fatty-acid---CoA ligase: HWV03_02925, fadD (HWV03_10885), HWV03_12865, HWV03_15010, HWV03_19330.
* Ubiquinone + NADH + H+ => Ubiquinol + NAD+. Ubiquinone + NADH + H+ + 4 H+ <=> Ubiquinol + NAD+ + 4 H+ (R11945, EC 7.1.1.2). Catalysed by NADH-quinone oxidoreductase subunit A: HWV03_07920; NADH-quinone oxidoreductase subunit B: HWV03_07915; NADH-quinone oxidoreductase subunit D: nuoD (HWV03_07905); NADH-quinone oxidoreductase subunit F: nuoF (HWV03_07895); NADH-quinone oxidoreductase subunit G: nuoG (HWV03_07890); NADH-quinone oxidoreductase subunit H: nuoH (HWV03_07965); NADH-quinone oxidoreductase subunit K: nuoK (HWV03_07950).
* 2-Oxoadipate <=> Glutaryl-CoA. 2-Oxoadipate + CoA + NAD+ <=> Glutaryl-CoA + CO2 + NADH + H+ (R01933, EC 1.2.1.-). Catalysed by dihydrolipoyl dehydrogenase: lpdA, HWV03_16135; 2-oxoglutarate dehydrogenase E2 component (dihydrolipoamide succinyltransferase): odhB.
* Malonyl-[acyl-carrier protein] + Hexadecanoyl-[acp] <=> 3-Oxostearoyl-[acp]. Hexadecanoyl-[acp] + Malonyl-[acyl-carrier protein] <=> 3-Oxostearoyl-[acp] + Acyl-carrier protein + CO2 (R07762, EC 2.3.1.179, 2.3.1.41). Catalysed by 3-oxoacyl-[acyl-carrier-protein] synthase I: fabB, HWV03_14820; 3-oxoacyl-[acyl-carrier-protein] synthase II: fabF, HWV03_14805.
* 3-Oxostearoyl-[acp] <=> (3R)-3-Hydroxyoctadecanoyl-[acyl-carrier protein]. 3-Oxostearoyl-[acp] + NADPH + H+ <=> (3R)-3-Hydroxyoctadecanoyl-[acyl-carrier protein] + NADP+ (R07763, EC 1.1.1.100). Catalysed by 3-oxoacyl-[acyl-carrier protein] reductase: fabG, HWV03_12095.
* (3R)-3-Hydroxyoctadecanoyl-[acyl-carrier protein] <=> (2E)-Octadecenoyl-[acp]. (3R)-3-Hydroxyoctadecanoyl-[acyl-carrier protein] <=> (2E)-Octadecenoyl-[acp] + H2O (R07764, EC 2.3.1.-, 4.2.1.-). Catalysed by 3-hydroxyacyl-[acyl-carrier-protein] dehydratase: fabZ.
* Retinol <=> Retinal. Retinol + NAD+ <=> Retinal + NADH + H+ (R02124, EC 1.1.1.1). Catalysed by S-(hydroxymethyl)glutathione dehydrogenase / alcohol dehydrogenase: HWV03_21380, HWV03_21665.
* Pantetheine 4'-phosphate <=> Dephospho-CoA. Dephospho-CoA + H2O <=> Pantetheine 4'-phosphate + AMP (R03036, EC 3.6.1.9). Catalysed by nucleoside triphosphate diphosphatase: mazG (HWV03_19975).
* Acetoacetyl-CoA <=> Acetoacetate. ATP + Acetoacetate + CoA <=> AMP + Diphosphate + Acetoacetyl-CoA (R01357, EC 6.2.1.16). Catalysed by acetoacetyl-CoA synthetase: HWV03_13460.
* (S)-3-Hydroxybutanoyl-CoA <=> (R)-3-Hydroxybutanoyl-CoA (R03276, EC 5.1.2.3). Catalysed by 3-hydroxyacyl-CoA dehydrogenase / enoyl-CoA hydratase / 3-hydroxybutyryl-CoA epimerase / enoyl-CoA isomerase: fadB.
* Crotonoyl-CoA <=> Butanoyl-CoA. Butanoyl-CoA + NAD+ <=> Crotonoyl-CoA + NADH + H+ (R01171, EC 1.3.1.44). Catalysed by enoyl-[acyl-carrier protein] reductase / trans-2-enoyl-CoA reductase (NAD+): HWV03_10545.
* Propanoyl-CoA <=> Propanoyl phosphate. Propanoyl-CoA + Orthophosphate <=> Propanoyl phosphate + CoA (R00921, EC 2.3.1.8). Catalysed by phosphate acetyltransferase: pta.
* Propanoyl-CoA <=> 2-Methylacetoacetyl-CoA. Propanoyl-CoA + Acetyl-CoA <=> CoA + 2-Methylacetoacetyl-CoA (R00927, EC 2.3.1.16). Catalysed by acetyl-CoA acyltransferase: fadA, fadI.
* Fumarate <=> L-Aspartate. L-Aspartate <=> Fumarate + Ammonia (R00490, EC 4.3.1.1). Catalysed by aspartate ammonia-lyase: aspA (HWV03_20350).
* L-Glutamate <=> L-Glutamine. L-Glutamine + H2O <=> L-Glutamate + Ammonia (R00256, EC 3.5.1.2, 6.3.5.5). Catalysed by glutaminase: glsB (HWV03_01675); carbamoyl-phosphate synthase large subunit: carB; carbamoyl-phosphate synthase small subunit: carA.
* 2-Oxoglutarate <=> L-Glutamate. 2 L-Glutamate + NADP+ <=> L-Glutamine + 2-Oxoglutarate + NADPH + H+ (R00114, EC 1.4.1.13). Catalysed by glutamate synthase (NADPH) large chain: gltB.
* L-Glutamate <=> (S)-1-Pyrroline-5-carboxylate. (S)-1-Pyrroline-5-carboxylate + NAD+ + 2 H2O <=> L-Glutamate + NADH + H+ (R00707, EC 1.2.1.88). Catalysed by RHH-type transcriptional regulator, proline utilization regulon repressor / proline dehydrogenase / delta 1-pyrroline-5-carboxylate dehydrogenase: putA.
* 2-Oxoglutarate <=> L-Glutamate. L-Glutamate + NAD+ + H2O <=> 2-Oxoglutarate + Ammonia + NADH + H+ (R00243, EC 1.4.1.2). Catalysed by glutamate dehydrogenase: HWV03_11565.
* L-erythro-4-Hydroxyglutamate <=> L-1-Pyrroline-3-hydroxy-5-carboxylate. L-1-Pyrroline-3-hydroxy-5-carboxylate + NAD+ + 2 H2O <=> L-erythro-4-Hydroxyglutamate + NADH + H+ (R04444, EC 1.2.1.88). Catalysed by RHH-type transcriptional regulator, proline utilization regulon repressor / proline dehydrogenase / delta 1-pyrroline-5-carboxylate dehydrogenase: putA.
* L-erythro-4-Hydroxyglutamate <=> L-1-Pyrroline-3-hydroxy-5-carboxylate. L-1-Pyrroline-3-hydroxy-5-carboxylate + NADP+ + 2 H2O <=> L-erythro-4-Hydroxyglutamate + NADPH + H+ (R04445, EC 1.2.1.88). Catalysed by RHH-type transcriptional regulator, proline utilization regulon repressor / proline dehydrogenase / delta 1-pyrroline-5-carboxylate dehydrogenase: putA.
* L-erythro-4-Hydroxyglutamate <=> L-4-Hydroxyglutamate semialdehyde. L-erythro-4-Hydroxyglutamate + NADH + H+ <=> L-4-Hydroxyglutamate semialdehyde + NAD+ + H2O (R05051, EC 1.2.1.88). Catalysed by RHH-type transcriptional regulator, proline utilization regulon repressor / proline dehydrogenase / delta 1-pyrroline-5-carboxylate dehydrogenase: putA.
* L-Serine + Glyoxylate <=> Glycine + Hydroxypyruvate. L-Serine + Pyruvate <=> Hydroxypyruvate + L-Alanine (R00585, EC 2.6.1.51). Catalysed by alanine-glyoxylate transaminase / serine-glyoxylate transaminase / serine-pyruvate transaminase: HWV03_00895.
* Glycine <=> L-2-Amino-3-oxobutanoic acid. Acetyl-CoA + Glycine <=> CoA + L-2-Amino-3-oxobutanoic acid (R00371, EC 2.3.1.29). Catalysed by glycine C-acetyltransferase: HWV03_18270.
* Glycine <=> L-Threonine. L-Threonine <=> Glycine + Acetaldehyde (R00751, EC 4.1.2.48). Catalysed by threonine aldolase: ltaE (HWV03_18290).
* L-Threonine <=> L-2-Amino-3-oxobutanoic acid. L-Threonine + NAD+ <=> L-2-Amino-3-oxobutanoic acid + NADH + H+ (R01465, EC 1.1.1.103). Catalysed by threonine 3-dehydrogenase: tdh (HWV03_18265).
* Ammonia <=> Hydroxylamine. Ammonia + NAD+ + H2O <=> Hydroxylamine + NADH + H+ (R00143, EC 1.7.99.1). Catalysed by hydroxylamine reductase: hcp (HWV03_08200).
* Acetate <=> Acetyl adenylate. ATP + Acetate <=> Diphosphate + Acetyl adenylate (R00316, EC 6.2.1.1). Catalysed by acetyl-CoA synthetase: acs.
* Acetyl adenylate <=> Acetyl-CoA. Acetyl adenylate + CoA <=> AMP + Acetyl-CoA (R00236, EC 6.2.1.1). Catalysed by acetyl-CoA synthetase: acs.
* Acetaldehyde <=> Acetate. Acetaldehyde + NADP+ + H2O <=> Acetate + NADPH + H+ (R00711, EC 1.2.1.-). Catalysed by aldehyde dehydrogenase: HWV03_08190.
* Acetyl phosphate <=> Acetate. Acetyl phosphate + H2O <=> Acetate + Orthophosphate (R00317, EC 3.6.1.7). Catalysed by acylphosphatase: HWV03_14365.
* Pyruvate <=> Acetyl-CoA. Pyruvate + CoA + NAD+ <=> Acetyl-CoA + CO2 + NADH + H+ (R00209, EC 1.2.1.104). Catalysed by pyruvate dehydrogenase E1 component: aceE (HWV03_01370); dihydrolipoyl dehydrogenase: lpdA, HWV03_16135; pyruvate dehydrogenase E2 component (dihydrolipoyllysine-residue acetyltransferase): aceF (HWV03_01375).
* Pyruvate <=> Acetyl-CoA. Acetyl-CoA + Formate <=> CoA + Pyruvate (R00212, EC 2.3.1.54). Catalysed by formate C-acetyltransferase: pflB (HWV03_15980).
* Pyruvate <=> (R)-Lactate. (R)-Lactate + Acceptor <=> Pyruvate + Reduced acceptor (R00297, EC 1.1.99.6). Catalysed by D-lactate dehydrogenase: HWV03_16695.
* Pyruvate <=> L-Cysteine. L-Cysteine + H2O <=> Hydrogen sulfide + Pyruvate + Ammonia (R00782, EC 4.4.1.13). Catalysed by cysteine-S-conjugate beta-lyase: metC.
* L-Cystine <=> Thiocysteine. L-Cystine + H2O <=> Pyruvate + Ammonia + Thiocysteine (R02408, EC 4.4.1.13). Catalysed by cysteine-S-conjugate beta-lyase: metC.
* D-Alanine <=> D-Alanyl-D-alanine. ATP + 2 D-Alanine <=> ADP + Orthophosphate + D-Alanyl-D-alanine (R01150, EC 6.3.2.4). Catalysed by D-alanine-D-alanine ligase: HWV03_05995.
* L-Cysteine + [Enzyme]-cysteine <=> [Enzyme]-S-sulfanylcysteine. [Enzyme]-cysteine + L-Cysteine <=> [Enzyme]-S-sulfanylcysteine + L-Alanine (R07460, EC 2.8.1.7). Catalysed by cysteine desulfurase: HWV03_18705.
* Phosphoenolpyruvate <=> Pyruvate. Nucleoside triphosphate + Pyruvate <=> NDP + Phosphoenolpyruvate (R02320, EC 2.7.1.40). Catalysed by pyruvate kinase: pyk, pykF.
* Oxaloacetate <=> L-Aspartate. L-Aspartate + H2O + Oxygen <=> Oxaloacetate + Ammonia + Hydrogen peroxide (R00357, EC 1.4.3.16). Catalysed by L-aspartate oxidase: nadB.
* 2-Oxoglutarate <=> Succinyl-CoA. 2-Oxoglutarate + CoA + NAD+ <=> Succinyl-CoA + CO2 + NADH + H+ (R08549, EC 1.2.1.105). Catalysed by 2-oxoglutarate dehydrogenase E1 component: sucA; dihydrolipoyl dehydrogenase: lpdA, HWV03_16135; 2-oxoglutarate dehydrogenase E2 component (dihydrolipoamide succinyltransferase): odhB.
* D-Glutamate <=> D-Glutamine. D-Glutamine + H2O <=> D-Glutamate + Ammonia (R01579, EC 3.5.1.2). Catalysed by glutaminase: glsB.
* 2-Methylprop-2-enoyl-CoA <=> (S)-3-Hydroxyisobutyryl-CoA. 2-Methylprop-2-enoyl-CoA + H2O <=> (S)-3-Hydroxyisobutyryl-CoA (R04224, EC 4.2.1.17). Catalysed by 3-hydroxyacyl-CoA dehydrogenase / enoyl-CoA hydratase / 3-hydroxybutyryl-CoA epimerase / enoyl-CoA isomerase: fadB.
